One subsystem of AGORA2 Escherichia coli P0304777 12, a genome-scale metabolic model of Escherichia coli P0304777 12, version 2.01: 18 reactions and 19 genes.

- D-Fructose 1-phosphate <=> Dihydroxyacetone phosphate + D-Glyceraldehyde in the cytosol. D-Fructose 1-Phosphate D-Glyceraldehyde-3-Phosphate-Lyase (EC 4.1.2.13), encoded by ECP030477712_RS15750.
- L-Fuculose 1-phosphate <=> Dihydroxyacetone phosphate + (S)-lactaldehyde in the cytosol. L-fuculose 1-phosphate aldolase (EC 4.1.2.17), encoded by ECP030477712_RS15020.
- L-Rhamnulose 1-phosphate <=> Dihydroxyacetone phosphate + (S)-lactaldehyde in the cytosol. Rhamnulose-1-phosphate aldolase (EC 4.1.2.19), encoded by ECP030477712_RS21015.
- L-fucose <=> L-fuculose in the cytosol. L-fucose isomerase (EC 5.3.1.25), encoded by ECP030477712_RS15030.
- ATP + L-fuculose => ADP + L-Fuculose 1-phosphate + proton in the cytosol. L-fuculokinase (EC 2.7.1.51), encoded by ECP030477712_RS15035.
- ATP + D-Mannose => ADP + proton + D-Mannose 6-phosphate in the cytosol. Hexokinase (D-Mannose:ATP) (EC 2.7.1.1, 2.7.1.7), no gene assigned.
- D-Mannose 6-phosphate <=> D-Fructose 6-phosphate in the cytosol. Mannose-6-Phosphate Isomerase (EC 5.3.1.8), encoded by ECP030477712_RS08455 or ECP030477712_RS10760 or ECP030477712_RS10865.
- D-Mannitol 1-phosphate + Nicotinamide adenine dinucleotide <=> D-Fructose 6-phosphate + proton + Nicotinamide adenine dinucleotide - reduced in the cytosol. mannitol-1-phosphate 5-dehydrogenase (EC 1.1.1.17), encoded by ECP030477712_RS19210.
- Nicotinamide adenine dinucleotide + D-Sorbitol 6-phosphate <=> D-Fructose 6-phosphate + proton + Nicotinamide adenine dinucleotide - reduced in the cytosol. sorbitol-6-phosphate dehydrogenase (EC 1.1.1.140), encoded by ECP030477712_RS14470 or ECP030477712_RS21710.
- D-Mannose 1-phosphate <=> D-Mannose 6-phosphate in the cytosol. Phosphomannomutase (EC 5.4.2.8), encoded by ECP030477712_RS10860 or ECP030477712_RS10755.
- GDP + proton + D-Mannose 1-phosphate => GDP-alpha-D-mannose(2-) + hydrogenphosphate in the cytosol. Mannose-1-Phosphate Guanylyltransferase (GDP) (EC 2.7.7.22), encoded by ECP030477712_RS10865 or ECP030477712_RS10760.
- GDP-alpha-D-mannose(2-) => GDP-4-dehydro-6-deoxy-alpha-D-mannose(2-) + Water in the cytosol. GDP-D-Mannose Dehydratase (EC 4.2.1.47), encoded by ECP030477712_RS10885.
- Water + mannotriose (beta-1,4) <=> D-Galactose + Melibiose in the cytosol. Alpha-galactosidase (EC 3.2.1.22), encoded by ECP030477712_RS22225.
- L-Rhamnose <=> L-Rhamnulose in the cytosol. L-rhamnose isomerase (EC 5.3.1.14), encoded by ECP030477712_RS21020.
- ATP + L-Rhamnulose => ADP + proton + L-Rhamnulose 1-phosphate in the cytosol. rhamnulokinase (EC 2.7.1.5), encoded by ECP030477712_RS21025.
- Nicotinamide adenine dinucleotide phosphate - reduced + L-Sorbose 1-phosphate <=> Nicotinamide adenine dinucleotide phosphate + D-Sorbitol 6-phosphate in the cytosol. L-sorbose 1-phosphate reductase (EC 1.1.1.-), encoded by ECP030477712_RS21685.
- D-glucose <=> D-Fructose in the cytosol. xylose isomerase (EC 5.3.1.5), encoded by ECP030477712_RS19015.
- ATP + D-Fructose => ADP + D-Fructose 6-phosphate + proton in the cytosol. Hexokinase (D-Fructose:ATP) (EC 2.7.1.1, 2.7.1.4), no gene assigned.

Subsystem: Fructose and mannose metabolism